Lactobacillus plantarum strain UBA4900 (Tjmoutinho/Lactobacillus): Retinol metabolism
Organism: Lactiplantibacillus plantarum
4 reactions and 6 genes.
The model file names no subsystems; reactions are grouped by the subsystem or pathway that their identifiers have in BiGG, VMH, KEGG or MetaCyc, so a group may be only a fragment of its pathway.

- Palmitoyl-CoA + Retinol <=> CoA + Retinol palmitate in the cytosol. Palmitoyl-CoA:retinol O-acyltransferase (EC 2.3.1.76), encoded by 1590_._592_._peg_._1835.
- Retinol + Acyl-CoA <=> CoA + H+ + Retinyl ester in the cytosol. Acyl-CoA:retinol O-acyltransferase (EC 2.3.1.76), encoded by 1590_._592_._peg_._1835.
- NAD + Retinol <=> NADH + H+ + Retinal in the cytosol. Retinol:NAD+ oxidoreductase (EC 1.1.1.1, 1.1.1.105), encoded by 1590_._592_._peg_._1767 or 1590_._592_._peg_._2059 or 1590_._592_._peg_._2392 or 1590_._592_._peg_._3134 or 1590_._592_._peg_._717.
- Palmitoyl-CoA + 11-cis-Retinol <=> CoA + 11-cis-Retinyl palmitate in the cytosol. Palmitoyl-CoA:retinol O-acyltransferase (EC 2.3.1.76), encoded by 1590_._592_._peg_._1835.

Genes: 1590_._592_._peg_._1835, 1590_._592_._peg_._1767, 1590_._592_._peg_._2059, 1590_._592_._peg_._2392, 1590_._592_._peg_._3134, 1590_._592_._peg_._717